AGORA2 Escherichia coli 99 0848: Propanoate metabolism
Organism: Escherichia coli 99 0848
18 reactions and 32 genes.

1. 2-Hydroxybutyrate:NAD+ Oxidoreductase, EC 1.1.1.27
   2-Hydroxybutyrate + NAD+ <=> 2-Oxobutanoate + H+ + NADH  (cytosol)
   Genes: EC990848_RS03625

2. 2-Oxobutanoate formate lyase, EC 2.3.1.54
   2-Oxobutanoate + CoA => Formate + Propanoyl-CoA  (cytosol)
   Genes: (EC990848_RS22900 or EC990848_RS06120) or EC990848_RS06120

3. 2-Methylcitrate Synthase, EC 2.3.3.5
   H2O + Oxaloacetate + Propanoyl-CoA => 2-methylcitrate(3-) + CoA + H+  (cytosol)
   Genes: (WP_001285914.1 or EC990848_RS21100) or EC990848_RS01745

4. 2-methylcitrate dehydratase, EC 4.2.1.79
   2-methylcitrate(3-) => (Z)-but-2-ene-1,2,3-tricarboxylate + H2O  (cytosol)
   Genes: EC990848_RS21095 or WP_001275870.1

5. 2-methylisocitrate dehydratase, EC 4.2.1.99
   (Z)-but-2-ene-1,2,3-tricarboxylate + H2O => (2S,3R)-3-hydroxybutane-1,2,3-tricarboxylate  (cytosol)

6. methylisocitrate lyase, EC 4.1.3.30
   (2S,3R)-3-hydroxybutane-1,2,3-tricarboxylate <=> Pyruvate + Succinate  (cytosol)
   Genes: EC990848_RS21105 or WP_000052201.1

7. Malonyl CoA pyruvate carboxytransferase
   Malonyl-CoA + Pyruvate <=> Acetyl-CoA + Oxaloacetate  (cytosol)
   Genes: EC990848_RS00775

8. S 2 Methyl 3 oxopropanoyl CoA pyruvate carboxyltransferase
   (S)-methylmalonyl-CoA(5-) + Pyruvate <=> Oxaloacetate + Propanoyl-CoA  (cytosol)
   Genes: EC990848_RS00775

9. Propanoyl-CoA:acetyl-CoA C-acyltransferase
   choloyl-CoA(4-) + Propanoyl-CoA <=> 3alpha,7alpha,12alpha-trihydroxy-24-oxo-5beta-cholestan-26-oyl-CoA(4-) + CoA  (cytosol)
   Genes: EC990848_RS21055 or WP_001301800.1

10. Phosphate acetyltransferase, EC 2.3.1.8
   phosphate + Propanoyl-CoA => CoA + Propanoyl phosphate  (cytosol)
   Genes: WP_000582946.1 or EC990848_RS10025 or WP_000086716.1

11. Propionate kinase, EC 2.7.2.1
   ADP + Propanoyl phosphate <=> ATP + Propionate  (cytosol)
   Genes: (EC990848_RS06115 or EC990848_RS10030 or WP_000095707.1) or (EC990848_RS06115 or WP_001301837.1) or (WP_001301837.1 or EC990848_RS06115)

12. Acetate Coenzyme A Ligase (ADP-Forming), EC 6.2.1.13
   ATP + CoA + Propionate => ADP + phosphate + Propanoyl-CoA  (cytosol)
   Genes: (WP_000010271.1 or EC990848_RS21090) and (EC990848_RS01475 or WP_000078217.1)

13. Acetyl Coenzyme A Synthase (Propionate), EC 6.2.1.17
   ATP + CoA + Propionate => AMP + Propanoyl-CoA + Diphosphate  (cytosol)
   Genes: WP_000010271.1 or EC990848_RS21090

14. 3-Hydroxypropionate Dehydrogenase, EC 1.1.1.59
   3-hydroxypropionate + NAD+ <=> H+ + 3-oxopropanoate + NADH  (cytosol)
   Genes: EC990848_RS14270

15. 3-Oxopropanoate:NADP+ oxidoreductase (decarboxylating, CoA-acetylating)
   CoA + 3-oxopropanoate + NADP+ <=> H+ + Malonyl-CoA + NADPH  (cytosol)
   Genes: WP_000799956.1 or EC990848_RS04635

16. Acetoacetyl Coenzyme A:Acetate Coa-Transferase, EC 6.2.1.16
   Acetoacetate + ATP + CoA => Acetoacetyl-CoA + AMP + Diphosphate  (cytosol)
   Genes: (EC990848_RS12895 or WP_032102015.1) and unknown gene

17. ATP:branched-chain-fatty-acid 1-phosphotransferase
   ATP + H+ + Isobutyrate, 2-Methylpropanoate <=> 2-Methylpropanoyl phosphate + ADP  (cytosol)
   Genes: WP_001290322.1

18. Methylmalonyl-CoA mutase, EC 5.4.99.2
   Succinyl-CoA <=> (R)-methylmalonyl-CoA(5-)  (cytosol)
   Genes: WP_000064252.1 or EC990848_RS07170

Genes: EC990848_RS03625, EC990848_RS14270, EC990848_RS12895, WP_032102015.1, WP_000010271.1, EC990848_RS21090, EC990848_RS01475, WP_000078217.1, WP_001290322.1, EC990848_RS00775, EC990848_RS21095, WP_001275870.1, EC990848_RS21105, WP_000052201.1, WP_001285914.1, EC990848_RS21100, EC990848_RS01745, WP_000064252.1, EC990848_RS07170, WP_000799956.1, EC990848_RS04635, EC990848_RS22900, EC990848_RS06120, EC990848_RS06115, EC990848_RS10030, WP_000095707.1, WP_001301837.1, EC990848_RS21055, WP_001301800.1, WP_000582946.1, EC990848_RS10025, WP_000086716.1